Urea cycle in Limosilactobacillus ingluviei
Subsystem of Limosilactobacillus_ingluviei_MAG_01_testmultiplegenomes (TheMEMOLab/SalmonMicrobialGenomeAtlas_SMGA), a genome-scale metabolic model of Limosilactobacillus ingluviei. It holds 3 reactions and 2 genes.

reaction | equation | compartment | EC | gene rule | PMID
Acetylornithine deacetylase, reversible | N(2)-acetyl-L-ornithine + H2O <=> Acetate + Ornithine | cytosol | - | Limosilactobacillus_ingluviei_MAG_01__testmultiplegenomes.RAST.CDS.362 | -
ornithine carbamoyltransferase | Carbamoyl phosphate + Ornithine <=> L-citrulline + H+ + phosphate | cytosol | 2.1.3.3 | Limosilactobacillus_ingluviei_MAG_01__testmultiplegenomes.RAST.CDS.1124 | -
L-Glutamate 5-Semialdehyde Dehydratase (Spontaneous) | L-Glutamate 5-semialdehyde => 1-Pyrroline-5-carboxylate + H2O + H+ | cytosol | - | - | -

Genes: Limosilactobacillus_ingluviei_MAG_01__testmultiplegenomes.RAST.CDS.362, Limosilactobacillus_ingluviei_MAG_01__testmultiplegenomes.RAST.CDS.1124